inulin degradation in an organism or community that the file does not name
Subsystem of L_lactis_310 (DriesClose/Validation-PaRMMoSaHN), a genome-scale metabolic model of an organism or community that the file does not name. It holds 5 reactions and 1 gene.

1. Raffinose fructohydrolase (rxn01737_c0), EC 3.2.1.26
   H2O + Melitose → D-Fructose + Melibiose  (cytosol)
   Genes: MAHDIM_03940
   KEGG R02410, R06100; MetaNetX MNXR103420

2. Stachyose fructohydrolase (rxn02597_c0), EC 3.2.1.26
   H2O + Stachyose → D-Fructose + Manninotriose  (cytosol)
   Genes: MAHDIM_03940
   KEGG R03635, R06101; MetaNetX MNXR108314

3. Sucrose 6-phosphate fructohydrolase (rxn02760_c0), EC 3.2.1.26
   H2O + 6-Phosphosucrose → D-glucose-6-phosphate + D-Fructose  (cytosol)
   Genes: MAHDIM_03940
   KEGG R03921; MetaNetX MNXR99590

4. sucrose alpha-glucohydrolase (rxn15069_c0), EC 3.2.1.26, 3.2.1.48
   H2O + Sucrose → ALPHA-D-GLUCOSE + FRUCTOSE  (cytosol)
   Genes: MAHDIM_03940

5. R06102 (rxn15584_c0), EC 3.2.1.26
   H2O + 6-Phosphosucrose → FRUCTOSE + 6-O-phosphonato-alpha-D-glucopyranose  (cytosol)
   Genes: MAHDIM_03940